Cardiolipin Biosynthesis CL(8:0/21:0/i-24:0/i-24:0) (SMP0338798)

Organism: Mus musculus
Category: Metabolite Pathway / Metabolic

Summary:
Cardiolipin (CL) is an important component of the inner mitochondrial membrane where it constitutes about 20% of the total lipid composition. It is essential for the optimal function of numerous enzymes that are involved in mitochondrial energy metabolism (Wikipedia). Cardiolipin biosynthesis occurs mainly in the mitochondria, but there also exists an alternative synthesis route for CDP-diacylglycerol that takes place in the endoplasmic reticulum. This second route may supplement this pathway. All membrane-localized enzymes are coloured dark green in the image. First, dihydroxyacetone phosphate (or glycerone phosphate) from glycolysis is used by the cytosolic enzyme glycerol-3-phosphate dehydrogenase [NAD(+)] to synthesize sn-glycerol 3-phosphate. Second, the mitochondrial outer membrane enzyme glycerol-3-phosphate acyltransferase esterifies an acyl-group to the sn-1 position of sn-glycerol 3-phosphate to form 1-acyl-sn-glycerol 3-phosphate (lysophosphatidic acid or LPA). Third, the enzyme 1-acyl-sn-glycerol-3-phosphate acyltransferase converts LPA into phosphatidic acid (PA or 1,2-diacyl-sn-glycerol 3-phosphate) by esterifying an acyl-group to the sn-2 position of the glycerol backbone. PA is then transferred to the inner mitochondrial membrane to continue cardiolipin synthesis. Fourth, magnesium-dependent phosphatidate cytidylyltransferase catalyzes the conversion of PA into CDP-diacylglycerol. Fifth, CDP-diacylglycerol--glycerol-3-phosphate 3-phosphatidyltransferase synthesizes phosphatidylglycerophosphate (PGP). Sixth, phosphatidylglycerophosphatase and protein-tyrosine phosphatase dephosphorylates PGP to form phosphatidylglycerol (PG). Last, cardiolipin synthase catalyzes the synthesis of cardiolipin by transferring a phosphatidyl group from a second CDP-diacylglycerol to PG. It requires a divalent metal cation cofactor.

Reactions among these elements:
1. Dihydroxyacetone phosphate + NADH => Glycerol 3-phosphate + NAD; catalysed by Glycerol-3-phosphate dehydrogenase [NAD(+)], cytoplasmic (Gpd1)
2. Octanoyl-CoA + Glycerol 3-phosphate => Coenzyme A + LysoPA(8:0/0:0); catalysed by Glycerol-3-phosphate acyltransferase (Gpam)

Proteins:
Glycerol-3-phosphate dehydrogenase [NAD(+)], cytoplasmic (Gpd1, P13707); Glycerol-3-phosphate dehydrogenase [NAD(+)], cytoplasmic (Gpd1, Q5DTS5); 1-Acyl-sn-glycerol-3-phosphate acyltransferase epsilon (Agpat5, Q9D1E8); 1-acyl-sn-glycerol-3-phosphate acyltransferase epsilon (Agpat5, Q8CGN6); Phosphatidate cytidylyltransferase 2 (Cds2, Q99L43); Phosphatidate cytidylyltransferase 2 (Cds2, Q6NSU1); CDP-diacylglycerol--glycerol-3-phosphate 3-phosphatidyltransferase, mitochondrial (Pgs1, Q8BHF7); CDP-diacylglycerol--glycerol-3-phosphate 3-phosphatidyltransferase, mitochondrial (Pgs1, Q8R4R7); Phosphatidylglycerophosphatase and protein-tyrosine phosphatase 1 (Ptpmt1, Q66GT5); Phosphatidylglycerophosphatase and protein-tyrosine phosphatase 1 (Ptpmt1, Q9D622); Glycerol-3-phosphate acyltransferase; Cardiolipin synthase

Genes in the diagram:
Gpam, Crls1

Metabolites:
CDP-DG(i-24:0/i-24:0); Coenzyme A; Cytidine monophosphate; Cytidine triphosphate; Dihydroxyacetone phosphate; Glycerol 3-phosphate; Heneicosanoyl-CoA; Hydrogen Ion; LysoPA(8:0/0:0); NAD; NADH; Octanoyl-CoA; PA(8:0/21:0); PG(16:0/16:0); Phosphate; Pyrophosphate; Water

References:
PMID 3027100, PMID 3755721, PMID 3015943, PMID 1721057, PMID 16682971, PMID 16141072